Drug metabolism - other enzymes in Gardnerella vaginalis
Subsystem of 2702.179 (emmamglass/bacterialvaginosis_interactions), a genome-scale metabolic model of Gardnerella vaginalis. It holds 7 reactions and 6 genes.
The model file names no subsystems; reactions are grouped by the subsystem or pathway that their identifiers have in BiGG, VMH, KEGG or MetaCyc, so a group may be only a fragment of its pathway.
Identifiers like gva:HMPREF0424_1133 are KEGG genes, often of other species, which seem to stand in for this genome's matching genes.

1. 6-Methylthiopurine 5'-Monophosphate Ribonucleotide:Diphosphate Phospho-D-Ribosyltransferase (rxn11766_c), EC 2.4.2.8
   6-Methylmercaptopurine + PRPP ⇌ 6-Methylthioinosine-5'-monophosphate + PPi + H+  (cytosol)
   Genes: gva:HMPREF0424_1133

2. 6-Thioinosine 5'-Monophosphate:Diphosphate Phospho-D-Ribosyltransferase (rxn11765_c), EC 2.4.2.8
   Mercaptopurine + PRPP ⇌ 6-Thioinosine 5'-monophosphate + PPi + H+  (cytosol)
   Genes: gva:HMPREF0424_1133

3. 6-thioinosine 5'-monophosphate:NAD+ oxidoreductase (rxn11768_c), EC 1.1.1.205
   6-Thioinosine 5'-monophosphate + H2O + NAD ⇌ 6-Thioxanthine 5'-monophosphate + NADH + H+  (cytosol)
   Genes: gva:HMPREF0424_1082 or gva:HMPREF0424_0814

4. 6-Thioxanthine 5'-Monophosphate:L-Glutamine Amido-Ligase (Amp-Forming) (rxn11772_c), EC 6.3.5.2
   H2O + ATP + L-Glutamine + 6-Thioxanthine 5'-monophosphate ⇌ 6-Thioguanosine monophosphate + PPi + AMP + L-Glutamate + 3 H+  (cytosol)
   Genes: gva:HMPREF0424_0626

5. 6-Thioguanosine Monophosphate:Diphosphate Phospho-D-Ribosyltransferase (rxn11773_c), EC 2.4.2.8
   Thioguanine + PRPP ⇌ 6-Thioguanosine monophosphate + PPi + H+  (cytosol)
   Genes: gva:HMPREF0424_1133

6. 5'-deoxy-5-fluorocytidine aminohydrolase (rxn11749_c), EC 3.5.4.5
   5'-Deoxy-5-fluorocytidine + H2O + H+ ⇌ Doxifluridine + NH3  (cytosol)
   Genes: gva:HMPREF0424_0498

7. 5-fluorouridine:phosphate alpha-D-ribosyltransferase (rxn11757_c), EC 2.4.2.3
   5-FU + Ribose 1-phosphate → 5-Fluorouridine + Phosphate  (cytosol)
   Genes: pbf:CFX0092_A2771